One subsystem of phaeogem Phytophthora infestans, a genome-scale metabolic model of Phytophthora infestans: 4 reactions and 12 genes.

- S-adenosyl-L-methionine + an L-histidine-[translation elongation factor 2] → a 2-[(3S)-3-amino-3-carboxypropyl]-L-histidine-[translation elongation factor 2] + S-methyl-5'-thioadenosine + H+ in the cytosol. RXN-11371, encoded by (PITG_14846T0 and PITG_14847T0) or (PITG_12187T0) or (PITG_02431T0 and PITG_21852T0) or (PITG_01143T0).
- 4 S-adenosyl-L-methionine + a 2-[(3S)-3-amino-3-carboxypropyl]-L-histidine-[translation elongation factor 2] → 3 H+ + a diphthine methyl ester-[translation elongation factor 2] + 4 S-adenosyl-L-homocysteine in the cytosol. RXN-15775, encoded by PITG_11907T0.
- a diphthine methyl ester-[translation elongation factor 2] + H2O → a diphthine-[translation elongation factor 2] + methanol + H+ in the cytosol. RXN-15776, encoded by (PITG_17590T0) or (PITG_04674T0) or (PITG_01185T0) or (PITG_02432T0).
- a diphthine-[translation elongation factor 2] + ammonium + ATP → H+ + a diphthamide-[translation elongation factor 2] + AMP + diphosphate in the cytosol. diphthamide synthase, encoded by PITG_00939T0.

Subsystem: diphthamide biosynthesis II (eukaryotes)